One subsystem of AGORA2 Helicobacter pylori GAM245Ai, a genome-scale metabolic model of Helicobacter pylori GAM245Ai, version 2.01: 8 reactions and 7 genes.
Reactions are grouped by the subsystem they have in other AGORA2 strains.

- L-alanine + H+ + Pimeloyl-CoA <=> 8-Amino-7-oxononanoate + CO2 + CoA in the cytoplasm. 8-amino-7-oxononanoate synthase (EC 2.3.1.47), no gene assigned.
- 8-Amino-7-oxononanoate + S-Adenosyl-L-methionine <=> S-Adenosyl-4-methylthio-2-oxobutanoate + 7,8-Diaminononanoate in the cytoplasm. adenosylmethionine-8-amino-7-oxononanoate transaminase (EC 2.6.1.62), encoded by 1159036.3.677.peg.
- ATP + CO2 + 7,8-Diaminononanoate => ADP + Dethiobiotin + 3 H+ + phosphate in the cytoplasm. dethiobiotin synthase (EC 6.3.3.3), encoded by 1159036.3.378.peg.
- S-Adenosyl-L-methionine + Dethiobiotin + Sulfur => Biotin + 5-Deoxyadenosine + H+ + L-methionine in the cytoplasm. Biotin synthase (EC 2.8.1.6), encoded by 1159036.3.946.peg.
- d-biotin d-sulfoxide + H+ + NADH => Biotin + H2O + NAD+ in the cytoplasm. Biotin sulfoxide reductase (EC 1.-.-.-), encoded by HMPREF1408_RS08615.
- d-biotin d-sulfoxide + H+ + NADPH => Biotin + H2O + NADP+ in the cytoplasm. Biotin sulfoxide reductase (EC 1.-.-.-), encoded by HMPREF1408_RS08615.
- Holocarboxylase (biotin covalent bound to Lys residue of apoC) + ATP + Bicarbonate => ADP + Carboxybiotin-carboxyl-carrier protein + H+ + phosphate in the cytoplasm. biotin-carboxyl-carrier-protein:carbon-dioxide ligase (ADP-forming), encoded by HMPREF1408_RS09885 and unknown genes and HMPREF1408_RS09890.
- S-Adenosyl-L-methionine + Malonyl-CoA => S-Adenosyl-L-homocysteine + Malonyl-CoA methyl ester in the cytoplasm. Malonyl-CoA methyltransferase BioC (EC 2.1.1.197), encoded by 1159036.3.1443_2.peg.

Subsystem: Biotin metabolism